blankName (saracardoso/Metabolic_Models): Omega-3 fatty acid metabolism
Organism: Homo sapiens
75 reactions and 53 genes.

1. MAR02472, EC 1.14.19.-
   H+ + linolenoyl-CoA + NADPH + O2 => (6Z,9Z,12Z,15Z)-octadecatetraenoyl-CoA + 2 H2O + NADP+  (cytosol)
   Genes: FADS2 or FADS1 or FADS3 Closed in the default model.

2. MAR02475, EC 2.3.1.199
   (6Z,9Z,12Z,15Z)-octadecatetraenoyl-CoA + H+ + malonyl-CoA => 3-keto-eicosa-8,11,14,17-all-cis-tetraenoyl-CoA + CO2 + CoA  (cytosol)
   Genes: ELOVL5 or ELOVL1 or ELOVL4 or ELOVL3 or ELOVL7 or ELOVL6 or ELOVL2
   Evidence: PMID 10970790, 10970790

3. MAR02478, EC 1.1.1.330
   3-keto-eicosa-8,11,14,17-all-cis-tetraenoyl-CoA + H+ + NADPH => 3(S)-hydroxy-all-cis-8,11,14,17-eicosatetraenoyl-CoA + NADP+  (cytosol)
   Genes: HSD17B12
   Evidence: PMID 10970790, 10970790

4. MAR02480, EC 4.2.1.134
   3(S)-hydroxy-all-cis-8,11,14,17-eicosatetraenoyl-CoA => eicosa-(2E,8Z,11Z,14Z,17Z)-pentaenoyl-CoA + H2O  (cytosol)
   Genes: HACD3 or HIGD2A or HACD1 or HACD4 or HACD2
   Evidence: PMID 10970790, 10970790

5. MAR02482, EC 1.3.1.93
   eicosa-(2E,8Z,11Z,14Z,17Z)-pentaenoyl-CoA + H+ + NADPH => (8Z,11Z,14Z,17Z)-eicosatetraenoyl-CoA + NADP+  (cytosol)
   Genes: TECR or TECRL
   Evidence: PMID 10970790, 10970790

6. MAR02484, EC 1.14.19.-
   (8Z,11Z,14Z,17Z)-eicosatetraenoyl-CoA + H+ + NADPH + O2 => (5Z,8Z,11Z,14Z,17Z)-eicosapentaenoyl-CoA + 2 H2O + NADP+  (cytosol)
   Genes: FADS2 or FADS1 or FADS3 Closed in the default model.

7. MAR02486, EC 2.3.1.199
   (5Z,8Z,11Z,14Z,17Z)-eicosapentaenoyl-CoA + H+ + malonyl-CoA => 3-oxo-docosa-7,10,13,16,19-all-cis-pentaenoyl-CoA + CO2 + CoA  (cytosol)
   Genes: ELOVL5 or ELOVL1 or ELOVL4 or ELOVL3 or ELOVL7 or ELOVL6 or ELOVL2
   Evidence: PMID 10970790, 10970790

8. MAR02489, EC 1.1.1.330
   3-oxo-docosa-7,10,13,16,19-all-cis-pentaenoyl-CoA + H+ + NADPH => 3(S)-hydroxy-docosa-7,10,13,16,19-all-cis-pentaenoyl-CoA + NADP+  (cytosol)
   Genes: HSD17B12
   Evidence: PMID 10970790, 10970790

9. MAR02491, EC 4.2.1.134
   3(S)-hydroxy-docosa-7,10,13,16,19-all-cis-pentaenoyl-CoA => 2-trans-7,10,13,16,19-all-cis-docosahexaenoyl-CoA + H2O  (cytosol)
   Genes: HACD3 or HIGD2A or HACD1 or HACD4 or HACD2
   Evidence: PMID 10970790, 10970790

10. MAR02493, EC 1.3.1.93
   2-trans-7,10,13,16,19-all-cis-docosahexaenoyl-CoA + H+ + NADPH => (7Z,10Z,13Z,16Z,19Z)-docosapentaenoyl-CoA + NADP+  (cytosol)
   Genes: TECR or TECRL
   Evidence: PMID 10970790, 10970790

11. MAR02495
   (7Z,10Z,13Z,16Z,19Z)-docosapentaenoyl-CoA + H+ + NADPH + O2 => (4Z,7Z,10Z,13Z,16Z,19Z)-docosahexaenoyl-CoA + 2 H2O + NADP+  (cytosol) Closed in the default model.

12. MAR02497, EC 2.3.1.199
   (7Z,10Z,13Z,16Z,19Z)-docosapentaenoyl-CoA + H+ + malonyl-CoA => 3-oxo-tetracosa-9,12,15,18,21-all-cis-pentaenoyl-CoA + CO2 + CoA  (cytosol)
   Genes: ELOVL5 or ELOVL1 or ELOVL4 or ELOVL3 or ELOVL7 or ELOVL6 or ELOVL2
   Evidence: PMID 10970790, 10970790 Closed in the default model.

13. MAR02499, EC 1.1.1.330
   3-oxo-tetracosa-9,12,15,18,21-all-cis-pentaenoyl-CoA + H+ + NADPH => 3(S)-hydroxy-tetracosa-9,12,15,18,21-all-cis-pentaenoyl-CoA + NADP+  (cytosol)
   Genes: HSD17B12
   Evidence: PMID 10970790, 10970790

14. MAR02501, EC 4.2.1.134
   3(S)-hydroxy-tetracosa-9,12,15,18,21-all-cis-pentaenoyl-CoA => 2-trans-9,12,15,18,21-all-cis-tetracosahexaenoyl-CoA + H2O  (cytosol)
   Genes: HACD3 or HIGD2A or HACD1 or HACD4 or HACD2
   Evidence: PMID 10970790, 10970790

15. MAR02503, EC 1.3.1.93
   2-trans-9,12,15,18,21-all-cis-tetracosahexaenoyl-CoA + H+ + NADPH => (9Z,12Z,15Z,18Z,21Z)-tetracosapentaenoyl-CoA + NADP+  (cytosol)
   Genes: TECR or TECRL
   Evidence: PMID 10970790, 10970790

16. MAR02505, EC 1.14.19.3
   (9Z,12Z,15Z,18Z,21Z)-tetracosapentaenoyl-CoA + H+ + NADH + O2 => (6Z,9Z,12Z,15Z,18Z,21Z)-tetracosahexaenoyl-CoA + 2 H2O + NAD+  (cytosol)
   Genes: FADS2 or FADS1 or FADS3 Closed in the default model.

17. MAR02515, EC 2.3.1.199
   (8Z,11Z,14Z,17Z)-eicosatetraenoyl-CoA + H+ + malonyl-CoA => 3-oxo-docosa-10,13,16,19-all-cis-tetraenoyl-CoA + CO2 + CoA  (cytosol)
   Genes: ELOVL5 or ELOVL1 or ELOVL4 or ELOVL3 or ELOVL7 or ELOVL6 or ELOVL2
   Evidence: PMID 10970790, 10970790

18. MAR02516, EC 1.1.1.330
   3-oxo-docosa-10,13,16,19-all-cis-tetraenoyl-CoA + H+ + NADPH => 3(S)-hydroxy-docosa-10,13,16,19-all-cis-tetraenoyl-CoA + NADP+  (cytosol)
   Genes: HSD17B12
   Evidence: PMID 10970790, 10970790

19. MAR02518, EC 4.2.1.134
   3(S)-hydroxy-docosa-10,13,16,19-all-cis-tetraenoyl-CoA => H2O + trans,cis,cis,cis,cis-2,10,13,16,19-docosapentaenoyl-CoA  (cytosol)
   Genes: HACD3 or HIGD2A or HACD1 or HACD4 or HACD2
   Evidence: PMID 10970790, 10970790

20. MAR02520, EC 1.3.1.93
   H+ + NADPH + trans,cis,cis,cis,cis-2,10,13,16,19-docosapentaenoyl-CoA => 10,13,16,19-docosatetraenoyl-CoA + NADP+  (cytosol)
   Genes: TECR or TECRL
   Evidence: PMID 10970790, 10970790

21. MAR02522, EC 2.3.1.199
   10,13,16,19-docosatetraenoyl-CoA + H+ + malonyl-CoA => 3-oxo-tetracosa-12,15,18,21-all-cis-tetraenoyl-CoA + CO2 + CoA  (cytosol)
   Genes: ELOVL5 or ELOVL1 or ELOVL4 or ELOVL3 or ELOVL7 or ELOVL6 or ELOVL2
   Evidence: PMID 10970790, 10970790

22. MAR02524, EC 1.1.1.330
   3-oxo-tetracosa-12,15,18,21-all-cis-tetraenoyl-CoA + H+ + NADPH => 3(S)-hydroxy-tetracosa-12,15,18,21-all-cis-tetraenoyl-CoA + NADP+  (cytosol)
   Genes: HSD17B12
   Evidence: PMID 10970790, 10970790

23. MAR02526, EC 4.2.1.134
   3(S)-hydroxy-tetracosa-12,15,18,21-all-cis-tetraenoyl-CoA => H2O + trans,cis,cis,cis,cis-2,12,15,18,21-tetracosapentaenoyl-CoA  (cytosol)
   Genes: HACD3 or HIGD2A or HACD1 or HACD4 or HACD2
   Evidence: PMID 10970790, 10970790

24. MAR02528, EC 1.3.1.93
   H+ + NADPH + trans,cis,cis,cis,cis-2,12,15,18,21-tetracosapentaenoyl-CoA => 12,15,18,21-tetracosatetraenoyl-CoA + NADP+  (cytosol)
   Genes: TECR or TECRL
   Evidence: PMID 10970790, 10970790

25. MAR02510, EC 1.3.3.6
   (6Z,9Z,12Z,15Z,18Z,21Z)-tetracosahexaenoyl-CoA + O2 => delta2-THA-CoA + H2O2  (peroxisome)
   Genes: ACOX3 or ACOX1
   Evidence: PMID 11734209, 11734209

26. MAR02511, EC 4.2.1.17
   delta2-THA-CoA + H2O => 3-hydroxy-THA-CoA  (peroxisome)
   Genes: HADHA and EHHADH and ECI1 and ECI2
   Evidence: PMID 11734209, 11734209

27. MAR02512, EC 1.1.1.35, 1.1.1.211
   3-hydroxy-THA-CoA + NAD+ => 3-keto-THA-CoA + H+ + NADH  (peroxisome)
   Genes: ACAA1 and EHHADH and HSD17B4
   Evidence: PMID 11734209, 11734209

28. MAR02513, EC 2.3.1.16
   3-keto-THA-CoA + CoA => (4Z,7Z,10Z,13Z,16Z,19Z)-docosahexaenoyl-CoA + acetyl-CoA  (peroxisome)
   Genes: ACAA1 and MYO5B
   Evidence: PMID 11734209, 11734209

29. MAR02530, EC 2.3.1.199
   H+ + linolenoyl-CoA + malonyl-CoA => 3-oxoeicosa-cis,cis,cis-11,14,17-trienoyl-CoA + CO2 + CoA  (cytosol)
   Genes: ELOVL5 or ELOVL1 or ELOVL4 or ELOVL3 or ELOVL7 or ELOVL6 or ELOVL2
   Evidence: PMID 10970790, 10970790

30. MAR02533, EC 1.1.1.330
   3-oxoeicosa-cis,cis,cis-11,14,17-trienoyl-CoA + H+ + NADPH => (3S)-hydroxy-eicosa-cis,cis,cis-11,14,17-trienoyl-CoA + NADP+  (cytosol)
   Genes: HSD17B12
   Evidence: PMID 10970790, 10970790

31. MAR02535, EC 4.2.1.134
   (3S)-hydroxy-eicosa-cis,cis,cis-11,14,17-trienoyl-CoA => H2O + trans,cis,cis,cis-2,11,14,17-eicosatetraenoyl-CoA  (cytosol)
   Genes: HACD3 or HIGD2A or HACD1 or HACD4 or HACD2
   Evidence: PMID 10970790, 10970790

32. MAR02537, EC 1.3.1.93
   H+ + NADPH + trans,cis,cis,cis-2,11,14,17-eicosatetraenoyl-CoA => (11Z,14Z,17Z)-eicosatrienoyl-CoA + NADP+  (cytosol)
   Genes: TECR or TECRL
   Evidence: PMID 10970790, 10970790

33. MAR02540, EC 2.3.1.199
   (11Z,14Z,17Z)-eicosatrienoyl-CoA + H+ + malonyl-CoA => 3-oxo-docosa-13,16,19-all-cis-trienoyl-CoA + CO2 + CoA  (cytosol)
   Genes: ELOVL5 or ELOVL1 or ELOVL4 or ELOVL3 or ELOVL7 or ELOVL6 or ELOVL2
   Evidence: PMID 10970790, 10970790

34. MAR02541, EC 1.1.1.330
   3-oxo-docosa-13,16,19-all-cis-trienoyl-CoA + H+ + NADPH => 3(S)-hydroxy-docosa-13,16,19-all-cis-trienoyl-CoA + NADP+  (cytosol)
   Genes: HSD17B12
   Evidence: PMID 10970790, 10970790

35. MAR02542, EC 4.2.1.134
   3(S)-hydroxy-docosa-13,16,19-all-cis-trienoyl-CoA => H2O + trans,cis,cis,cis-2,13,16,19-docosatetraenoyl-CoA  (cytosol)
   Genes: HACD3 or HIGD2A or HACD1 or HACD4 or HACD2
   Evidence: PMID 10970790, 10970790

36. MAR02543, EC 1.3.1.93
   H+ + NADPH + trans,cis,cis,cis-2,13,16,19-docosatetraenoyl-CoA => 13,16,19-docosatrienoyl-CoA + NADP+  (cytosol)
   Genes: TECR or TECRL
   Evidence: PMID 10970790, 10970790

37. MAR02544, EC 1.13.11.34
   EPA + O2 => 5(S)-HpEPE  (cytosol)
   Genes: ALOX5
   Evidence: PMID 10617998

38. MAR02545
   5(S)-HEPE + H2O <=> 5(S)-HpEPE + 2 H+  (cytosol)
   Evidence: PMID 6330066

39. MAR02549
   5(S)-HpEPE <=> H2O + leukotriene A5  (cytosol)
   Evidence: PMID 8847485

40. MAR02550
   H2O + leukotriene A5 => 5,12-dihydroxy-(6E)-LTB5  (cytosol)
   Evidence: PMID 8847485

41. MAR02551, EC 3.3.2.6
   H2O + leukotriene A5 <=> leukotriene B5  (cytosol)
   Genes: LTA4H
   Evidence: PMID 6330066, 6096400

42. MAR02553, EC 1.14.13.30
   H+ + leukotriene B5 + NADPH + O2 => 20-hydroxy-LTB5 + H2O + NADP+  (cytosol)
   Genes: CYP4F11 or CYP4F22 or CYP4F2 or CYP4F8 or CYP4F3
   Evidence: PMID 8847485

43. MAR02552, EC 4.4.1.20
   GSH + leukotriene A5 <=> leukotriene C5  (cytosol)
   Genes: LTC4S
   Evidence: PMID 6096400, 6330066

44. MAR02556, EC 2.3.2.2
   H2O + leukotriene C5 <=> glutamate + leukotriene D5  (cytosol)
   Genes: GGT5 or GGT1 or GGTLC2 or GGT7 or GGT2P or GGT6 or GGTLC3
   Evidence: PMID 6096400, 6330066

45. MAR02546, EC 1.1.1.184
   5(S)-HEPE + NADP+ <=> 5-oxo-EPE + H+ + NADPH  (cytosol)
   Genes: DHRS4 or CBR1 or CBR3
   Evidence: PMID 8847485

46. MAR02548, EC 1.1.1.184
   5(S)-HEPE + NADP+ <=> 5-oxo-EPE + H+ + NADPH  (peroxisome)
   Genes: DHRS4 or CBR1 or CBR3
   Evidence: PMID 8847485

47. MAR02555, EC 1.14.13.30
   H+ + leukotriene B5 + NADPH + O2 => 20-hydroxy-LTB5 + H2O + NADP+  (endoplasmic reticulum)
   Genes: CYP4F11 or CYP4F22 or CYP4F2 or CYP4F8 or CYP4F3
   Evidence: PMID 8847485

48. MAR02557, EC 1.14.99.1
   EPA + O2 => 15(R)-HpEPE  (cytosol)
   Genes: PTGS2 or PTGS1
   Evidence: PMID 11034610

49. MAR02558
   15(R)-HpEPE => 15(S)-HpEPE  (cytosol) Closed in the default model.

50. MAR02560
   15(R)-HEPE + H2O <=> 15(R)-HpEPE + 2 H+  (cytosol)

51. MAR02559
   15(S)-HEPE + H2O => 15(S)-HpEPE + 2 H+  (cytosol)
   Evidence: PMID 11034610 Closed in the default model.

52. MAR02561, EC 1.13.11.34
   15(R)-HEPE + O2 => 5(S),6(S)-epoxy-15(R)-HEPE + H2O  (cytosol)
   Genes: ALOX5

53. MAR02562, EC 3.3.2.9, 3.3.2.10
   5(S),6(S)-epoxy-15(R)-HEPE + H2O => 15-epi-lipoxin B5  (cytosol)
   Genes: EPHX2 or EPHX1
   Evidence: PMID 11034610

54. MAR02563, EC 3.3.2.9, 3.3.2.10
   5(S),6(S)-epoxy-15(R)-HEPE + H2O => 15-epi-lipoxin A5  (cytosol)
   Genes: EPHX2 or EPHX1
   Evidence: PMID 11034610

55. MAR02565, EC 1.13.11.34
   EPA + O2 => 5(S)-HpEPE  (nucleus)
   Genes: ALOX5
   Evidence: PMID 10617998

56. MAR02566, EC 1.14.99.1
   EPA + O2 => 15(R)-HpEPE  (nucleus)
   Genes: PTGS2 or PTGS1
   Evidence: PMID 11034610

57. MAR02567
   15(R)-HEPE + H2O <=> 15(R)-HpEPE + 2 H+  (nucleus)

58. MAR02568, EC 1.13.11.34
   15(R)-HEPE + O2 => 5(S),6(S)-epoxy-15(R)-HEPE + H2O  (nucleus)
   Genes: ALOX5
   Evidence: PMID 11034610

59. MAR02570, EC 1.14.99.1
   EPA + O2 => 15(R)-HpEPE  (endoplasmic reticulum)
   Genes: PTGS2 or PTGS1
   Evidence: PMID 11034610

60. MAR02571
   15(R)-HEPE + H2O <=> 15(R)-HpEPE + 2 H+  (endoplasmic reticulum)

61. MAR02572, EC 1.13.11.34
   15(R)-HEPE + O2 => 5(S),6(S)-epoxy-15(R)-HEPE + H2O  (endoplasmic reticulum)
   Genes: ALOX5
   Evidence: PMID 11034610

62. MAR02573, EC 3.3.2.9, 3.3.2.10
   5(S),6(S)-epoxy-15(R)-HEPE + H2O => 15-epi-lipoxin A5  (endoplasmic reticulum)
   Genes: EPHX2 or EPHX1
   Evidence: PMID 11034610

63. MAR02574, EC 3.3.2.9, 3.3.2.10
   5(S),6(S)-epoxy-15(R)-HEPE + H2O => 15-epi-lipoxin B5  (endoplasmic reticulum)
   Genes: EPHX2 or EPHX1
   Evidence: PMID 11034610

64. MAR02576, EC 1.14.99.1
   EPA + O2 => 15(R)-HpEPE  (peroxisome)
   Genes: PTGS2 or PTGS1
   Evidence: PMID 11034610

65. MAR02577
   15(R)-HEPE + H2O <=> 15(R)-HpEPE + 2 H+  (peroxisome)

66. MAR02578, EC 1.13.11.34
   15(R)-HEPE + O2 => 5(S),6(S)-epoxy-15(R)-HEPE + H2O  (peroxisome)
   Genes: ALOX5

67. MAR02579, EC 3.3.2.9, 3.3.2.10
   5(S),6(S)-epoxy-15(R)-HEPE + H2O => 15-epi-lipoxin A5  (peroxisome)
   Genes: EPHX2 or EPHX1
   Evidence: PMID 11034610

68. MAR02580, EC 3.3.2.9, 3.3.2.10
   5(S),6(S)-epoxy-15(R)-HEPE + H2O => 15-epi-lipoxin B5  (peroxisome)
   Genes: EPHX2 or EPHX1
   Evidence: PMID 11034610

69. MAR02581, EC 1.14.99.1
   EPA + H+ + NADPH + 2 O2 => H2O + NADP+ + PGH3  (cytosol)
   Genes: PTGS2 or PTGS1 or TBCB Closed in the default model.

70. MAR02583, EC 5.3.99.3
   PGH3 => prostaglandin E3  (cytosol)
   Genes: PTGES3 or PTGES2 or PTGES
   Evidence: PMID 12234478 Closed in the default model.

71. MAR02582, EC 1.14.99.1
   EPA + H+ + NADPH + 2 O2 => H2O + NADP+ + PGH3  (nucleus)
   Genes: PTGS2 or PTGS1 or TBCB Closed in the default model.

72. MAR02584, EC 5.3.99.3
   PGH3 => prostaglandin E3  (nucleus)
   Genes: PTGES3 or PTGES2 or PTGES
   Evidence: PMID 12234478 Closed in the default model.

73. MAR02586, EC 1.13.11.34
   (18R)-HEPE + O2 => 5,6-epoxy,(18R)-HEPE + H2O  (cytosol)
   Genes: ALOX5

74. MAR02587
   5,12,18R-TriHEPE <=> 5,6-epoxy,(18R)-HEPE + H2O  (cytosol)
   Evidence: PMID 11034610

75. MAR02588, EC 1.13.11.34
   (18R)-hydroxy-(5Z,8Z,11Z,14Z,16E)-eicosapentaenoic acid + O2 <=> 5,6-epoxy,(18R)-HEPE + H2O  (cytosol)
   Genes: ALOX5
   Evidence: PMID 11034610